A KEGG organism pathway
Organism: Shigella dysenteriae Sd197 (Prokaryotes > Bacteria > Enterobacteria > Shigella)
Projected from a reference pathway through KEGG orthologs, so not all of it need apply to this organism.

Reactions:
L-Tyrosine <=> 3-(4-Hydroxyphenyl)pyruvate. L-Tyrosine + 2-Oxoglutarate <=> 3-(4-Hydroxyphenyl)pyruvate + L-Glutamate (R00734, EC 2.6.1.1, 2.6.1.57, 2.6.1.9). Catalysed by aspartate aminotransferase: aspC (SDY_2329); histidinol-phosphate aminotransferase: hisC (SDY_2220); aromatic-amino-acid transaminase: tyrB (SDY_4520).
Prephenate => 3-(4-Hydroxyphenyl)pyruvate. Prephenate + NAD+ <=> 3-(4-Hydroxyphenyl)pyruvate + CO2 + NADH + H+ (R01728, EC 1.3.1.12). Catalysed by chorismate mutase / prephenate dehydrogenase: tyrA (SDY_2766).

The pathway described above: Novobiocin biosynthesis - Shigella dysenteriae Sd197
KEGG pathway sdy00401
Class: Metabolism > Biosynthesis of other secondary metabolites
